D-Glutamine and D-glutamate metabolism in Chlamydia trachomatis L2b/UCH-2
Subsystem of Path2Models BMID000000142611, a genome-scale metabolic model of Chlamydia trachomatis L2b/UCH-2. It holds 3 reactions and 3 genes.
The model assigns no subsystems; reactions are grouped by the KEGG pathway of their KEGG reaction, so a group may be only a fragment of its pathway. Arrows are two-way because the pipeline did not curate directions.

1. UDP-N-acetylmuramoyl-L-alanine:D-glutamate ligase(ADP-forming), EC 6.3.2.9
   H(+) + ADP + phosphate + UDP-N-acetylmuramoyl-L-alanyl-D-glutamate(4-) ⇌ UDP-N-acetylmuramoyl-L-alaninate(3-) + ATP + D-glutamate  (intracellular)
   Genes: L2BUCH2_00806 or MetaCyc_GJU4_807_MONOMER
   KEGG R02783

2. glutamate racemase, EC 5.1.1.3
   L-glutamate ⇌ D-glutamate  (intracellular)
   KEGG R00260

3. UDP-N-acetylmuramate:L-alanine ligase (ADP-forming), EC 6.3.2.8
   H(+) + UDP-N-acetylmuramoyl-L-alaninate(3-) + ADP + phosphate ⇌ ATP + L-alanine zwitterion + UDP-N-acetyl-alpha-D-muramate  (intracellular)
   Genes: MetaCyc_GJU4_811_MONOMER
   KEGG R03193